Biosynthesis of unsaturated fatty acids in Saccharomyces cerevisiae S288C
Subsystem of Model Exported from COBRA Toolbox (hongzhonglu/yeast_GEM_multi_omics_analysis), a genome-scale metabolic model of Saccharomyces cerevisiae S288C. It holds 29 reactions and 7 genes.

1. peroxisomal acyl-CoA thioesterase (r_0847)
   H2O + palmitoyl-CoA -> coenzyme A + H+ + palmitate  (cytoplasm)
   Genes: TES1 [YJR019C]

2. B-ketoacyl-CoA reductase ((S)-3-hydroxytetradecanoyl-CoA) (r_2161)
   H+ + 3-oxotetradecanoyl-CoA + NADPH -> NADP(+) + (S)-3-hydroxytetradecanoyl-CoA  (cytoplasm)
   Genes: IFA38 [YBR159W]

3. B-hydroxyacyl-CoA dehydratase (trans-tetradec-2-enoyl-CoA) (r_2168)
   (S)-3-hydroxytetradecanoyl-CoA <-> H2O + trans-tetradec-2-enoyl-CoA  (cytoplasm)
   Genes: PHS1 [YJL097W]

4. trans-2-enoyl-CoA reductase (n-C14:0CoA) (r_2175)
   H+ + NADPH + trans-tetradec-2-enoyl-CoA -> myristoyl-CoA + NADP(+)  (cytoplasm)
   Genes: TSC13 [YDL015C]

5. B-ketoacyl-CoA reductase ((S)-3-hydroxypalmitoyl-CoA) (r_2162)
   H+ + 3-oxopalmitoyl-CoA + NADPH -> NADP(+) + (S)-3-hydroxypalmitoyl-CoA  (cytoplasm)
   Genes: IFA38 [YBR159W]

6. B-hydroxyacyl-CoA dehydratase (trans-hexadec-2-enoyl-CoA) (r_2169)
   (S)-3-hydroxypalmitoyl-CoA <-> H2O + trans-hexadec-2-enoyl-CoA  (cytoplasm)
   Genes: PHS1 [YJL097W]

7. trans-2-enoyl-CoA reductase (n-C16:0CoA) (r_2176)
   H+ + NADPH + trans-hexadec-2-enoyl-CoA -> palmitoyl-CoA + NADP(+)  (cytoplasm)
   Genes: TSC13 [YDL015C]

8. palmitoyl-CoA desaturase (n-C16:0CoA -> n-C16:1CoA), ER membrane (r_2182)
   H+ + palmitoyl-CoA + oxygen + NADH -> 2 H2O + palmitoleoyl-CoA(4-) + NAD  (cytoplasm)
   Genes: OLE1 [YGL055W]

9. B-ketoacyl-CoA reductase (3-hydroxyoctadecanoyl-CoA) (r_2163)
   H+ + 3-oxooctadecanoyl-CoA + NADPH -> NADP(+) + 3-hydroxyoctadecanoyl-CoA  (cytoplasm)
   Genes: IFA38 [YBR159W]

10. B-hydroxyacyl-CoA dehydratase (trans-octadec-2-enoyl-CoA) (r_2170)
   3-hydroxyoctadecanoyl-CoA <-> H2O + trans-octadec-2-enoyl-CoA  (cytoplasm)
   Genes: PHS1 [YJL097W]

11. trans-2-enoyl-CoA reductase (n-C18:0CoA) (r_2177)
   H+ + NADPH + trans-octadec-2-enoyl-CoA -> stearoyl-CoA + NADP(+)  (cytoplasm)
   Genes: TSC13 [YDL015C]

12. elongase II or III (3-oxoicosanoyl-CoA) (r_2157)
   malonyl-CoA + H+ + stearoyl-CoA -> carbon dioxide + coenzyme A + 3-oxoicosanoyl-CoA  (cytoplasm)
   Genes: ELO2 [YCR034W] or ELO3 [YLR372W]

13. B-ketoacyl-CoA reductase (3-hydroxyicosanoyl-CoA) (r_2164)
   H+ + 3-oxoicosanoyl-CoA + NADPH -> NADP(+) + 3-hydroxyicosanoyl-CoA  (cytoplasm)
   Genes: IFA38 [YBR159W]

14. B-hydroxyacyl-CoA dehydratase (trans-icos-2-enoyl-CoA) (r_2171)
   3-hydroxyicosanoyl-CoA <-> H2O + trans-icos-2-enoyl-CoA  (cytoplasm)
   Genes: PHS1 [YJL097W]

15. trans-2-enoyl-CoA reductase (n-C20:0CoA) (r_2178)
   H+ + NADPH + trans-icos-2-enoyl-CoA -> icosanoyl-CoA + NADP(+)  (cytoplasm)
   Genes: TSC13 [YDL015C]

16. elongase II or III (3-oxodocosanoyl-CoA) (r_2158)
   malonyl-CoA + H+ + icosanoyl-CoA -> carbon dioxide + coenzyme A + 3-oxodocosanoyl-CoA  (cytoplasm)
   Genes: ELO2 [YCR034W] or ELO3 [YLR372W]

17. B-ketoacyl-CoA reductase (3-hydroxydocosanoyl-CoA) (r_2165)
   H+ + 3-oxodocosanoyl-CoA + NADPH -> NADP(+) + 3-hydroxydocosanoyl-CoA  (cytoplasm)
   Genes: IFA38 [YBR159W]

18. B-hydroxyacyl-CoA dehydratase (trans-docos-2-enoyl-CoA) (r_2172)
   3-hydroxydocosanoyl-CoA <-> H2O + trans-docos-2-enoyl-CoA  (cytoplasm)
   Genes: PHS1 [YJL097W]

19. trans-2-enoyl-CoA reductase (n-C22:0CoA) (r_2179)
   H+ + NADPH + trans-docos-2-enoyl-CoA -> docosanoyl-CoA + NADP(+)  (cytoplasm)
   Genes: TSC13 [YDL015C]

20. elongase II or III (3-oxotetracosanoyl-CoA) (r_2159)
   malonyl-CoA + H+ + docosanoyl-CoA -> carbon dioxide + coenzyme A + 3-oxotetracosanoyl-CoA  (cytoplasm)
   Genes: ELO2 [YCR034W] or ELO3 [YLR372W]

21. B-ketoacyl-CoA reductase (3-hydroxytetracosanoyl-CoA) (r_2166)
   H+ + 3-oxotetracosanoyl-CoA + NADPH -> NADP(+) + 3-hydroxytetracosanoyl-CoA  (cytoplasm)
   Genes: IFA38 [YBR159W]
   Note: MetaNetX ID curated (PR #220)

22. B-hydroxyacyl-CoA dehydratase (trans-tetracos-2-enoyl-CoA) (r_2173)
   3-hydroxytetracosanoyl-CoA -> H2O + trans-tetracos-2-enoyl-CoA  (cytoplasm)
   Genes: PHS1 [YJL097W]
   Note: MetaNetX ID curated (PR #220) | rxnDirection curated (PR #227)

23. trans-2-enoyl-CoA reductase (n-C24:0CoA) (r_2180)
   H+ + NADPH + trans-tetracos-2-enoyl-CoA -> tetracosanoyl-CoA + NADP(+)  (cytoplasm)
   Genes: TSC13 [YDL015C]

24. elongase III (3-oxohexacosanoyl-CoA) (r_2160)
   malonyl-CoA + H+ + tetracosanoyl-CoA -> carbon dioxide + coenzyme A + 3-oxohexacosanoyl-CoA  (cytoplasm)
   Genes: ELO3 [YLR372W]

25. B-ketoacyl-CoA reductase ((S)-3-hydroxyhexacosanoyl-CoA) (r_2167)
   H+ + 3-oxohexacosanoyl-CoA + NADPH -> NADP(+) + (S)-3-hydroxyhexacosanoyl-CoA  (cytoplasm)
   Genes: IFA38 [YBR159W]

26. B-hydroxyacyl-CoA dehydratase (trans-hexacos-2-enoyl-CoA) (r_2174)
   (S)-3-hydroxyhexacosanoyl-CoA <-> H2O + trans-hexacos-2-enoyl-CoA  (cytoplasm)
   Genes: PHS1 [YJL097W]

27. trans-2-enoyl-CoA reductase (n-C26:0CoA) (r_2181)
   H+ + NADPH + trans-hexacos-2-enoyl-CoA -> NADP(+) + hexacosanoyl-CoA  (cytoplasm)
   Genes: TSC13 [YDL015C]

28. stearoyl-CoA desaturase (n-C18:0CoA -> n-C18:1CoA), ER membrane (r_2183)
   H+ + stearoyl-CoA + oxygen + NADH -> 2 H2O + NAD + oleoyl-CoA  (cytoplasm)
   Genes: OLE1 [YGL055W]

29. palmitoyl-CoA hydrolase (r_4583)
   H2O + trans-2,cis-9-octadecadienoyl-CoA -> coenzyme A + H+ + (9Z,12Z)-octadecadienoate  (cytoplasm)
   Note: metabolites observed in metabolomics data (PR #156)